AGORA 1.03 Lactobacillus casei casei BL23: Citric acid cycle
Organism: Lactobacillus casei casei BL23
6 reactions and 8 genes.

- Citrate -> acetate + Oxaloacetate in the cytosol. Citrate Lyase (EC 4.1.3.6), encoded by 543734.4.peg.1972 and 543734.4.peg.1973 and 543734.4.peg.1974.
- ATP + Oxaloacetate <-> ADP + CO2 + Phosphoenolpyruvate in the cytosol. phosphoenolpyruvate carboxykinase, encoded by 543734.4.peg.1940.
- Fumarate + Ubiquinol-8 -> Ubiquinone-8 + Succinate in the cytosol. fumarate reductase, no gene assigned.
- Fumarate + H2O <-> (S)-malate(2-) in the cytosol. Fumarase (EC 4.2.1.2), encoded by 543734.4.peg.2465.
- (S)-malate(2-) + NAD+ -> CO2 + NADH + pyruvate in the cytosol. malic enzyme (NAD) (EC 1.1.1.38, 1.1.1.39), encoded by 543734.4.peg.2939 or 543734.4.peg.768.
- ATP + Bicarbonate + pyruvate -> ADP + H+ + Oxaloacetate + phosphate in the cytosol. pyruvate carboxylase (EC 6.4.1.1), encoded by 543734.4.peg.1451.

Genes: 543734.4.peg.1972, 543734.4.peg.1973, 543734.4.peg.1974, 543734.4.peg.2465, 543734.4.peg.2939, 543734.4.peg.768, 543734.4.peg.1451, 543734.4.peg.1940